1196191.3 (emmamglass/PATHGENN): Biotin metabolism
Organism: Listeria monocytogenes serotype 1/2a str. 10-1321
3 reactions and 3 genes.
The model file names no subsystems; reactions are grouped by the subsystem or pathway that their identifiers have in BiGG, VMH, KEGG or MetaCyc, so a group may be only a fragment of its pathway.
Identifiers like wci:WS105_0555 are KEGG genes, often of other species, which seem to stand in for this genome's matching genes.

- BIOT + ATP -> Biotinyl-5-AMP + PPi in the cytosol. Biotin:CoA ligase (AMP-forming) (EC 6.2.1.11, 6.3.4.10, 6.3.4.11), encoded by wci:WS105_0555 or lmo:lmo1904.
- Apo-[carboxylase] + Biotinyl-5-AMP <-> AMP + 2 H+ + Holo-[carboxylase] in the cytosol. Biotinyl-5'-AMP:apo-[carboxylase] ligase (AMP-forming) (EC 6.3.4.10, 6.3.4.11, 6.3.4.15), encoded by wci:WS105_0555 or lmo:lmo1904.
- 7-8-Diaminononanoate + ATP + CO2 -> Dethiobiotin + ADP + Phosphate + 3 H+ in the cytosol. 7,8-Diaminononanoate:carbon-dioxide cyclo-ligase (EC 6.3.3.3), encoded by sgl:SG1466.

Genes: wci:WS105_0555, lmo:lmo1904, sgl:SG1466